Published model iCA1273: Alternate Carbon
Organism: an organism that the file does not name
2 reactions and 1 gene.
The model file names no subsystems; reactions are grouped by the subsystem or pathway that their identifiers have in BiGG, VMH, KEGG or MetaCyc, so a group may be only a fragment of its pathway.

- trans Aconitate <-> cis Aconitate in the cytosol. aconitate isomerase spontaneous (EC 5.3.3.7), spontaneous (no gene).
- trans Aconitate + S Adenosyl L methionine -> E 3 carboxy 2 pentenedioate 6 methyl ester + S Adenosyl L homocysteine in the cytosol. Trans aconitate methyltransferase (EC 2.1.1.144), encoded by ECW_m1648.